Pentose phosphate pathway in an organism or community that the file does not name
Subsystem of Oleispira_sp_MAG_02_testmultiplegenomes (TheMEMOLab/SalmonMicrobialGenomeAtlas_SMGA), a genome-scale metabolic model of an organism or community that the file does not name. It holds 11 reactions and 11 genes.

- ATP + 2-deoxy-D-ribose => 2-deoxy-D-ribose 5-phosphate(2-) + ADP + proton in the cytosol. Deoxyribokinase (EC 2.7.1.15), encoded by Oleispira_sp._MAG_02__testmultiplegenomes.RAST.CDS.1402.
- Sedoheptulose 1,7-bisphosphate <=> Dihydroxyacetone phosphate + D-Erythrose 4-phosphate in the cytosol. Sedoheptulose 1,7-bisphosphate D-glyceraldehyde-3-phosphate-lyase (EC 4.1.2, 4.1.2.13), encoded by Oleispira_sp._MAG_02__testmultiplegenomes.RAST.CDS.1598.
- D-Erythrose 4-phosphate + D-xylulose 5-phosphate(2-) <=> D-Fructose 6-phosphate + Glyceraldehyde 3-phosphate in the cytosol. Transketolase (EC 2.2.1.1), encoded by Oleispira_sp._MAG_02__testmultiplegenomes.RAST.CDS.1214.
- alpha-D-Ribose 5-phosphate + D-xylulose 5-phosphate(2-) <=> Glyceraldehyde 3-phosphate + Sedoheptulose 7-phosphate in the cytosol. Transketolase (EC 2.2.1.1), encoded by Oleispira_sp._MAG_02__testmultiplegenomes.RAST.CDS.1214.
- D-Glucose 6-phosphate + Nicotinamide adenine dinucleotide phosphate <=> 6-phospho-D-glucono-1,5-lactone + proton + Nicotinamide adenine dinucleotide phosphate - reduced in the cytosol. Glucose 6-Phosphate Dehydrogenase (EC 1.1.1.363, 1.1.1.49), encoded by Oleispira_sp._MAG_02__testmultiplegenomes.RAST.CDS.1071.
- 6-phospho-D-glucono-1,5-lactone + Water => 6-Phospho-D-gluconate + proton in the cytosol. 6-Phosphogluconolactonase (EC 3.1.1.31), encoded by Oleispira_sp._MAG_02__testmultiplegenomes.RAST.CDS.1072.
- ATP + D-ribose => ADP + proton + alpha-D-Ribose 5-phosphate in the cytosol. Ribokinase (EC 2.7.1.15), encoded by Oleispira_sp._MAG_02__testmultiplegenomes.RAST.CDS.1402.
- ATP + alpha-D-Ribose 5-phosphate <=> AMP + proton + 5-Phospho-alpha-D-ribose 1-diphosphate in the cytosol. Phosphoribosylpyrophosphate Synthetase (EC 2.7.6.1), encoded by Oleispira_sp._MAG_02__testmultiplegenomes.RAST.CDS.2628.
- alpha-D-Ribose 5-phosphate <=> D-ribulose 5-phosphate(2-) in the cytosol. Ribose-5-Phosphate Isomerase (EC 5.3.1.6), encoded by Oleispira_sp._MAG_02__testmultiplegenomes.RAST.CDS.2353.
- D-ribulose 5-phosphate(2-) <=> D-xylulose 5-phosphate(2-) in the cytosol. Ribulose 5-Phosphate 3-Epimerase (EC 5.1.3.1), encoded by Oleispira_sp._MAG_02__testmultiplegenomes.RAST.CDS.167 or Oleispira_sp._MAG_02__testmultiplegenomes.RAST.CDS.211.
- hydrogenphosphate + D-xylulose 5-phosphate(2-) => Acetyl phosphate + Glyceraldehyde 3-phosphate + Water in the cytosol. D-Xylulose 5-phosphate D-glyceraldehyde-3-phosphate-lyase, encoded by Oleispira_sp._MAG_02__testmultiplegenomes.RAST.CDS.2164 or Oleispira_sp._MAG_02__testmultiplegenomes.RAST.CDS.213.